AGORA2 Salmonella enterica subsp enterica serovar Enteritidis str SE8a: Pentose and glucuronate interconversions
Organism: Salmonella enterica subsp enterica serovar Enteritidis str SE8a
30 reactions and 54 genes.

reaction | equation | compartment | EC | gene rule | PMID
2DDPENGAL: 2-dehydro-3-deoxy-D-pentonate aldolase | 2-Dehydro-3-deoxy-L-pentonate <-> glycolaldehyde + Pyruvate | cytosol | - | WP_001198739.1 | -
DHDOFGA: 2-Dehydro-3-deoxy-D-fuconate glycolaldehyde | 2-Dehydro-3-deoxy-D-fuconate <-> (R)-lactaldehyde + Pyruvate | cytosol | - | WP_001198739.1 | -
LCARR: lacaldehyde reductase (R-propane-1,2-diol forming) | H+ + (R)-lactaldehyde + NADH <-> (R)-propane-1,2-diol + NAD+ | cytosol | 1.1.1.77 | WP_000009264.1 or WP_000013564.1 or SEE8A_RS37745 | -
LCARRy: Lacaldehyde reductase (R-propane-1,2-diol forming), NADPH | H+ + (R)-lactaldehyde + NADPH <-> (R)-propane-1,2-diol + NADP+ | cytosol | 1.1.1.21 | SEE8A_RS27165 | -
A5PISO: arabinose-5-phosphate isomerase | D-ribulose 5-phosphate(2-) <-> D-Arabinose 5-phosphate | cytosol | 5.3.1.13 | SEE8A_RS38025 or SEE8A_RS39185 | -
ARABDPT: ATP:D-arabinose 5-phosphotransferase | D-Arabinose + ATP <-> ADP + D-Arabinose 5-phosphate + H+ | cytosol | - | SEE8A_RS29525 | -
ALTRH: altronate hydrolase | D-Altronate -> 2-Dehydro-3-deoxy-D-gluconate + H2O | cytosol | 4.2.1.7 | SEE8A_RS35320 | -
DDGLK: 2-dehydro-3-deoxygluconokinase | 2-Dehydro-3-deoxy-D-gluconate + ATP -> 2-Dehydro-3-deoxy-D-gluconate 6-phosphate + ADP + H+ | cytosol | 2.7.1.178, 2.7.1.45 | SEE8A_RS35060 | -
DGC3D2: 2-deoxy-D-gluconate 3-dehydrogenase | 2-Dehydro-3-deoxy-D-gluconate + NAD+ <-> 2,5-Diketo-3-deoxy-D-gluconate + H+ + NADH | cytosol | - | SEE8A_RS39180 or WP_000602485.1 | -
ARAI: L-arabinose isomerase | L-arabinose <-> L-Ribulose | cytosol | 5.3.1.4 | (WP_000151703.1 or SEE8A_RS33055) or (SEE8A_RS38105 or SEE8A_RS38395 or SEE8A_RS42580 or SEE8A_RS34340 or WP_001170622.1) | -
DOGDH: 2-deoxy-D-gluconate 3-dehydrogenase | 2-Deoxy-D-gluconate + NAD+ <-> 3-Dehydro-2-deoxy-D-gluconate + H+ + NADH | cytosol | - | SEE8A_RS39180 or WP_000602485.1 | -
DRIBI: D ribose aldose ketose isomerase | D-ribose <-> D-ribulose | cytosol | - | SEE8A_RS41565 | -
GLACOR: L-Galactono-1,4-lactone:oxygen 3-oxidoreductase | L-Galactono-1,4-lactone + O2 <-> L-ascorbate + Hydrogen peroxide + H+ | cytosol | - | WP_000853982.1 | -
GLCNOR: D-Gluconate:NAD+ 5-oxidoreductase | D-gluconate + NAD+ <-> 5-Dehydro-D-gluconate + H+ + NADH | cytosol | - | WP_000125686.1 or WP_000998685.1 | -
GLHAH: D-Galactono-1,4-lactone hydroxyacylhydrolase | gamma-D-Galactonolactone + H2O <-> D-Galactonate + H+ | cytosol | - | WP_000560527.1 | -
GLRNTPT: ATP:D-galacturonate 1-phosphotransferase | ATP + D-Galacturonate <-> ADP + D-Galacturonate 1-phosphate | cytosol | - | WP_000132082.1 | -
GUI1: glucuronate isomerase (D-glucuronate) | D-glucuronate <-> D-Fructuronate | cytosol | 5.3.1.12 | SEE8A_RS37140 or WP_000190182.1 | -
MANAO: Mannonate oxidoreductase | D-Mannonate + NAD+ <-> D-Fructuronate + H+ + NADH | cytosol | 1.1.1.57 | (WP_001181268.1 or SEE8A_RS37405 or SEE8A_RS40340 or SEE8A_RS37145) or (WP_000437138.1 or WP_000379526.1) | -
GUI2: glucuronate isomerase (D-galacturonate) | D-Galacturonate <-> D-Tagaturonate | cytosol | 5.3.1.12 | WP_000190182.1 or SEE8A_RS37140 | -
KG6PDC: 3-keto-L-gulonate 6-phosphate decarboxylase | 3-keto-L-gulonate-6-phosphate + H+ -> CO2 + L-Xylulose 5-phosphate | cytosol | 4.1.1.85 | SEE8A_RS25200 | -
RB5PE: L-ribulose-5-phosphate 3-epimerase | L-Ribulose 5-phosphate <-> L-Xylulose 5-phosphate | cytosol | 5.1.3.22, 5.-.-.- | 696870.3.2030_38.peg or 696870.3.791_38.peg or 696870.3.97_37.peg | -
MNNH: D-mannonate hydrolyase | D-Mannonate -> 2-Dehydro-3-deoxy-D-gluconate + H2O | cytosol | 4.2.1.8 | SEE8A_RS37150 or WP_000815479.1 | -
PRKIN: ATP:D-ribulose-5-phosphate 1-phosphotransferase | ATP + D-ribulose 5-phosphate(2-) <-> ADP + H+ + D-Ribulose 1,5-bisphosphate | cytosol | 2.7.1.19 | WP_001274690.1 or SEE8A_RS40455 | -
RBP4E: L-ribulose-phosphate 4-epimerase | L-Ribulose 5-phosphate <-> D-xylulose 5-phosphate(2-) | cytosol | 5.1.3.4 | WP_001170769.1 or WP_000893174.1 or WP_000888705.1 or SEE8A_RS33050 | -
RMK2: Rhamnulokinase | ATP + L-xylulose <-> ADP + H+ + L-Xylulose 1-phosphate | cytosol | 2.7.1.5 | SEE8A_RS34220 or WP_000143967.1 | -
UCPGPT: UDP galactose:undecaprenyl-phosphate galactose phosphotransferase | Undecaprenyl phosphate + UDP-D-galactose(2-) <-> alpha-D-Galactosyl-diphosphoundecaprenol + UMP | cytosol | - | WP_000368707.1 or SEE8A_RS42590 | -
UDPG46HL: UDP-glucose 4,6-hydro-lyase (UDP-4-dehydro-6-deoxy-D-glucose-forming) | UDPglucose <-> H2O + UDP-4-dehydro-6-deoxy-D-glucose | cytosol | - | SEE8A_RS37150 or WP_000815479.1 | -
XYLI1: xylose isomerase | aldehydo-D-xylose <-> D-xylulose | cytosol | 5.3.1.5 | (SEE8A_RS32060 or WP_001149563.1) or (SEE8A_RS29320 or WP_000790036.1) | -
3DGUR: 3-Dehydro-L-gulonate:NAD+ 2-oxidoreductase | 3-dehydro-L-gulonate + NADP+ <-> (4R,5S)-4,5,6-trihydroxy-2,3-dioxohexanoate + H+ + NADPH | cytosol | 1.1.1.130 | SEE8A_RS32095 or SEE8A_RS32095 | -
DOGULNR: 2,3 dioxo-L-gulonate reductase | (4R,5S)-4,5,6-trihydroxy-2,3-dioxohexanoate + H+ + NADH -> 3-dehydro-L-gulonate + NAD+ | cytosol | 1.1.1.- | SEE8A_RS32095 or SEE8A_RS32095 | -